One subsystem of Rhodosporidium toruloides-GEM_v1.3.0 (ranaabarghout/kinGEMs), a genome-scale metabolic model of Rhodotorula toruloides NP11: 22 reactions and 12 genes.
The model file names no subsystems; reactions are grouped by the subsystem or pathway that their identifiers have in BiGG, VMH, KEGG or MetaCyc, so a group may be only a fragment of its pathway.

- (2S)-2-isopropyl-3-oxosuccinate + H+ → 4-methyl-2-oxopentanoate + CO2 in the mitochondrion. 2-oxo-4-methyl-3-carboxypentanoate decarboxylation (EC 2.6.1.42), encoded by RHTO_08045. Included by getModelFromHomology
- (2R,3S)-3-isopropylmalate → 2-isopropylmaleic acid + H2O in the cytoplasm. 3-isopropylmalate dehydratase (EC 4.2.1.33), encoded by RHTO_07040. Included by getModelFromHomology
- 2-isopropylmaleic acid + H2O → 2-isopropylmalate in the cytoplasm. 2-isopropylmalate hydratase (EC 4.2.1.33), encoded by RHTO_07040. Included by getModelFromHomology
- (2R,3S)-3-isopropylmalate + NAD → (2S)-2-isopropyl-3-oxosuccinate + H+ + NADH in the cytoplasm. 3-isopropylmalate dehydrogenase (EC 1.1.1.85), encoded by RHTO_07196. Included by getModelFromHomology
- (2S)-2-isopropyl-3-oxosuccinate + H+ → 4-methyl-2-oxopentanoate + CO2 in the cytoplasm. 2-oxo-4-methyl-3-carboxypentanoate decarboxylation (EC 2.6.1.42), encoded by RHTO_05760. Included by getModelFromHomology
- H+ + 2 pyruvate → 2-acetyllactic acid + CO2 in the mitochondrion. acetolactate synthase (EC 2.2.1.6), encoded by (RHTO_03988 and RHTO_03298) or RHTO_03298. Included by getModelFromHomology
- 2-acetyllactic acid + H+ + NADPH → (R)-2,3-dihydroxy-3-methylbutanoate + NADP(+) in the mitochondrion. acetohydroxy acid isomeroreductase (EC 1.1.1.86), encoded by RHTO_04566. Included by getModelFromHomology
- (R)-2,3-dihydroxy-3-methylbutanoate → 3-methyl-2-oxobutanoate + H2O in the mitochondrion. dihydroxy-acid dehydratase (2,3-dihydroxy-3-methylbutanoate) (EC 4.2.1.9), encoded by RHTO_06694 or RHTO_08062. Included by getModelFromHomology
- 3-methyl-2-oxobutanoate + acetyl-CoA + H2O → 2-isopropylmalate + CoA + H+ in the mitochondrion. 2-isopropylmalate synthase (EC 2.3.3.13), encoded by RHTO_03109. Included by getModelFromHomology
- 2-oxoglutarate + L-isoleucine → (S)-3-methyl-2-oxopentanoate + L-glutamate in the cytoplasm. isoleucine transaminase (EC 2.6.1.42), encoded by RHTO_05760. Included by getModelFromHomology
- 2-oxoglutarate + L-isoleucine → (S)-3-methyl-2-oxopentanoate + L-glutamate in the mitochondrion. isoleucine transaminase (EC 2.6.1.42), encoded by RHTO_08045. Included by getModelFromHomology
- L-serine → ammonium + pyruvate in the cytoplasm. L-serine deaminase (EC 4.3.1.17, 4.3.1.19), encoded by RHTO_04169. Included by getModelFromHomology
- L-threonine → 2-oxobutanoate + ammonium in the cytoplasm. L-threonine deaminase (EC 4.3.1.17, 4.3.1.19), encoded by RHTO_04169. Included by getModelFromHomology
- L-threonine → 2-oxobutanoate + ammonium in the mitochondrion. L-threonine deaminase (EC 4.3.1.19), encoded by RHTO_06004. Included by getModelFromHomology
- 2-oxobutanoate + H+ + pyruvate → (S)-2-acetyl-2-hydroxybutanoate + CO2 in the mitochondrion. 2-aceto-2-hydroxybutanoate synthase (EC 2.2.1.6), encoded by (RHTO_03988 and RHTO_03298) or RHTO_03298. Included by getModelFromHomology
- (S)-2-acetyl-2-hydroxybutanoate + H+ + NADPH → (2R,3R)-2,3-dihydroxy-3-methylpentanoate + NADP(+) in the mitochondrion. ketol-acid reductoisomerase (2-aceto-2-hydroxybutanoate) (EC 1.1.1.86), encoded by RHTO_04566. Included by getModelFromHomology
- (2R,3R)-2,3-dihydroxy-3-methylpentanoate → (S)-3-methyl-2-oxopentanoate + H2O in the mitochondrion. dihydroxy-acid dehydratase (2,3-dihydroxy-3-methylpentanoate) (EC 4.2.1.9), encoded by RHTO_06694 or RHTO_08062. Included by getModelFromHomology
- 2-oxoglutarate + L-leucine → 4-methyl-2-oxopentanoate + L-glutamate in the cytoplasm. leucine transaminase (EC 2.6.1.42), encoded by RHTO_05760. Included by getModelFromHomology
- 2-oxoglutarate + L-leucine → 4-methyl-2-oxopentanoate + L-glutamate in the mitochondrion. leucine transaminase (EC 2.6.1.42), encoded by RHTO_08045. Included by getModelFromHomology
- 2-oxoglutarate + L-valine → 3-methyl-2-oxobutanoate + L-glutamate in the cytoplasm. valine transaminase (EC 2.6.1.42), encoded by RHTO_05760. Included by getModelFromHomology
- 3-methyl-2-oxobutanoate + acetyl-CoA + H2O → 2-isopropylmalate + CoA + H+ in the cytoplasm. 2-isopropylmalate synthase (EC 2.3.3.13), encoded by RHTO_03109. Included by getModelFromHomology
- 2-oxoglutarate + L-valine → 3-methyl-2-oxobutanoate + L-glutamate in the mitochondrion. valine transaminase, mitochondiral (EC 2.6.1.42), encoded by RHTO_08045. Included by getModelFromHomology

Genes: RHTO_03988, RHTO_03298, RHTO_07040, RHTO_03109, RHTO_05760, RHTO_08045, RHTO_07196, RHTO_04566, RHTO_06694, RHTO_08062, RHTO_04169, RHTO_06004

Subsystem: Valine, leucine and isoleucine biosynthesis